# Peroxisome - Bordetella bronchiseptica RB50
KEGG pathway bbr04146
Organism: Bordetella bronchiseptica RB50 (Prokaryotes > Bacteria > Betaproteobacteria > Bordetella)
The steps and any description are KEGG's general ones. This genome's genes are matched to them by orthology.
Class: Cellular Processes > Transport and catabolism

Peroxisomes are essential organelles that play a key role in redox signalling and lipid homeostasis. They contribute to many crucial metabolic processes such as fatty acid oxidation, biosynthesis of ether lipids and free radical detoxification. The biogenesis of peroxisomes starts with the early peroxins PEX3, PEX16 and PEX19 and proceeds via several steps. The import of membrane proteins into peroxisomes needs PEX19 for recognition, targeting and insertion via docking at PEX3. Matrix proteins in the cytosol are recognized by peroxisomal targeting signals (PTS) and transported to the docking complex at the peroxisomal membrane. Peroxisomes' deficiencies lead to severe and often fatal inherited peroxisomal disorders (PD). PDs are usually classified in two groups. The first group is disorders of peroxisome biogenesis which include Zellweger syndrome, and the second group is single peroxisomal enzyme deficiencies.

## Genes
* BB0558: putative racemase [K01796; EC 5.1.99.4]
* BB0593: CaiB/BaiF family protein [K01796; EC 5.1.99.4]
* BB1275: putative racemase [K01796; EC 5.1.99.4]
* BB3143: putative fatty-acyl-CoA racemase [K01796; EC 5.1.99.4]
* BB4746: conserved hypothetical protein [K01796; EC 5.1.99.4]
* BB4768: putative racemase [K01796; EC 5.1.99.4]
* BB0233: putative AMP-binding enzyme [K01897; EC 6.2.1.3]
* BB0343: putative acetyl-CoA synthetase [K01897; EC 6.2.1.3]
* BB0657: putative acetyl-CoA synthetase [K01897; EC 6.2.1.3]
* fadD (BB1789): long-chain-fatty-acid--CoA ligase [K01897; EC 6.2.1.3]
* BB2290: putative long-chain fatty-acid--CoA ligase [K01897; EC 6.2.1.3]
* fadD2 (BB4175): long-chain-fatty-acid--CoA ligase [K01897; EC 6.2.1.3]
* nudC (BB4301): NADH pyrophosphatase [K03426; EC 3.6.1.22]
* BB3361: putative malonyl-CoA decarboxylase [K01578; EC 4.1.1.9]
* BB4671: serine--glyoxylate aminotransferase [K00830; EC 2.6.1.44, 2.6.1.45, 2.6.1.51]
* icd (BB3924): isocitrate dehydrogenase [NADP] [K00031; EC 1.1.1.42]
* hmgcL (BB0243): hydroxymethylglutaryl-CoA lyase [K01640; EC 4.1.3.4]
* BB0632: putative hydroxymethylglutaryl-CoA lyase [K01640; EC 4.1.3.4]
* hmgL (BB0714): 3-hydroxy-3-methylglutaryl-CoA lyase [K01640; EC 4.1.3.4]
* hmgL (BB3124): hydroxymethylglutaryl-CoA lyase [K01640; EC 4.1.3.4]
* katA (BB4994): catalase [K03781; EC 1.11.1.6]
* BB3357: putative superoxide dismutase [K04565; EC 1.15.1.1]
* sodA (BB0852): superoxide dismutase [Mn] [K04564; EC 1.15.1.1]
* sodB (BB2012): superoxide dismutase [K04564; EC 1.15.1.1]
